GCA_014931415.1 (dienerlab/2026_strain_course): nitrate reduction X (dissimilatory, periplasmic)
Organism: an organism or community that the file does not name
13 reactions and 6 genes.

- Nitrate + 2 Ferrocytochrome b -> H2O + Nitrite + 2 Ferricytochrome b in the cytosol. ferrocytochrome-b:nitrate oxidoreductase (EC 1.9.6.1), encoded by CP063121_1_884.
- Glycerol-3-phosphate + Ubiquinone-8 -> Glycerone-phosphate + Ubiquinol-8 in the cytosol. sn-glycerol 3-phosphate:ubiquinone-8 oxidoreductase (EC 1.1.5.3), encoded by CP063121_1_660 and CP063121_1_661 and CP063121_1_662.
- Glycerol-3-phosphate + Menaquinone 8 -> Glycerone-phosphate + Menaquinol 8 in the cytosol. glycerol-3-phosphate dehydrogenase (menaquinone-8) (EC 1.1.5.3), encoded by CP063121_1_660 and CP063121_1_661 and CP063121_1_662.
- Glycerol-3-phosphate + 2-Demethylmenaquinone 8 -> Glycerone-phosphate + 2-Demethylmenaquinol 8 in the cytosol. anaerobic glycerol-3-phosphate dehydrogenase (EC 1.1.5.3), encoded by CP063121_1_660 and CP063121_1_661 and CP063121_1_662.
- 2 H+ + Nitrate + 2 Ferrocytochrome -> H2O + Nitrite + 2 Ferricytochrome in the cytosol. Ferrocytochrome:nitrate oxidoreductase (EC 1.9.6.1), encoded by CP063121_1_884.
- 2 Cytochrome c3+ [extracellular space] + Ubiquinol-8 [extracellular space] -> 2 H+ [cytosol] + 2 Cytochrome c2+ [extracellular space] + Ubiquinone-8 [extracellular space]. ubiquinol---cytochrome-c reductase (EC 7.1.1.8), encoded by CP063121_1_882 or CP063121_1_883.
- 2 Cytochrome c3+ [cytosol] + Ubiquinol-8 [cytosol] -> 2 Cytochrome c2+ [cytosol] + 2 H+ [extracellular space] + Ubiquinone-8 [cytosol]. cytochrome-c reductase (ubiquinol8: 4 protons translocated) (EC 7.1.1.8), encoded by CP063121_1_882 or CP063121_1_883.
- H+ [cytosol] + 2 Cytochrome c3+ [cytosol] + mql7 [cytosol] <-> 2 Cytochrome c2+ [cytosol] + 3 H+ [extracellular space] + Menaquinone 7 [cytosol]. cytochrome-c reductase (menaquinol 7: 3 protons) (EC 7.1.1.8), encoded by CP063121_1_882 or CP063121_1_883.
- Glycerol-3-phosphate + Menaquinone 7 -> Glycerone-phosphate + mql7 in the cytosol. glycerol-3-phosphate dehydrogenase (menaquinone 7) (EC 1.1.5.3), encoded by CP063121_1_660 and CP063121_1_661 and CP063121_1_662.
- Glycerol-3-phosphate + methylmenaquinone 7 -> Glycerone-phosphate + methymenaquinol 7 in the cytosol. glycerol-3-phosphate dehydrogenase (methylmenaquinone 7) (EC 1.1.5.3), encoded by CP063121_1_660 and CP063121_1_661 and CP063121_1_662.
- Glycerol-3-phosphate + Chinone -> Glycerone-phosphate + Quinol in the cytosol. sn-glycerol 3-phosphate:quinone oxidoreductase (EC 1.1.5.3), encoded by CP063121_1_660 and CP063121_1_661 and CP063121_1_662.
- 2 Cytochrome c3+ + QH2 -> 2 H+ + 2 Cytochrome c2+ + Q in the cytosol. Ubiquinol:ferricytochrome-c oxidoreductase (EC 7.1.1.8), encoded by CP063121_1_882 or CP063121_1_883.
- Glycerol-3-phosphate + Q -> Glycerone-phosphate + QH2 in the cytosol. sn-glycerol 3-phosphate:ubiquinone oxidoreductase (EC 1.1.5.3), encoded by CP063121_1_660 and CP063121_1_661 and CP063121_1_662.